# Valine, leucine and isoleucine biosynthesis - Campylobacter jejuni subsp. jejuni 00-2426
KEGG pathway cjej00290
Organism: Campylobacter jejuni subsp. jejuni 00-2426 (Prokaryotes > Bacteria > Campylobacterota > Campylobacter)
Genes are placed on KEGG's reference pathway by orthology. The organism may not use every step.
Class: Metabolism > Amino acid metabolism

Valine/isoleucine biosynthesis, pyruvate => valine / 2-oxobutanoate => isoleucine (module M00019, complete in this genome):
1. Pyruvate => (S)-2-Acetolactate. (S)-2-Acetolactate + CO2 <=> 2 Pyruvate (R00226, EC 2.2.1.6). Catalysed by acetolactate synthase I/II/III large subunit: N564_00562; acetolactate synthase I/III small subunit: N564_00563.
2. (S)-2-Acetolactate <=> 3-Hydroxy-3-methyl-2-oxobutanoic acid (R05071, EC 1.1.1.86). Catalysed by ketol-acid reductoisomerase: N564_00619.
3. 3-Hydroxy-3-methyl-2-oxobutanoic acid <=> (R)-2,3-Dihydroxy-3-methylbutanoate. (R)-2,3-Dihydroxy-3-methylbutanoate + NADP+ <=> 3-Hydroxy-3-methyl-2-oxobutanoic acid + NADPH + H+ (R04440, EC 1.1.1.86). Catalysed by ketol-acid reductoisomerase: N564_00619.
- Alternative to steps 2-3: (S)-2-Acetolactate => (R)-2,3-Dihydroxy-3-methylbutanoate. (R)-2,3-Dihydroxy-3-methylbutanoate + NADP+ <=> (S)-2-Acetolactate + NADPH + H+ (R04439, EC 1.1.1.86). Catalysed by ketol-acid reductoisomerase: N564_00619.
4. (R)-2,3-Dihydroxy-3-methylbutanoate => 3-Methyl-2-oxobutanoic acid. (R)-2,3-Dihydroxy-3-methylbutanoate <=> 3-Methyl-2-oxobutanoic acid + H2O (R04441, EC 4.2.1.9). Catalysed by dihydroxy-acid dehydratase: N564_00013.
5. 3-Methyl-2-oxobutanoic acid => L-Valine. L-Valine + 2-Oxoglutarate <=> 3-Methyl-2-oxobutanoic acid + L-Glutamate (R01214, EC 2.6.1.42). Catalysed by branched-chain amino acid aminotransferase: N564_00254.
6. New starting compound: 2-Oxobutanoate => (S)-2-Aceto-2-hydroxybutanoate. Pyruvate + 2-Oxobutanoate <=> (S)-2-Aceto-2-hydroxybutanoate + CO2 (R08648, EC 2.2.1.6). Catalysed by acetolactate synthase I/II/III large subunit: N564_00562; acetolactate synthase I/III small subunit: N564_00563.
7. (S)-2-Aceto-2-hydroxybutanoate <=> (R)-3-Hydroxy-3-methyl-2-oxopentanoate (R05069, EC 1.1.1.86). Catalysed by ketol-acid reductoisomerase: N564_00619.
8. (R)-3-Hydroxy-3-methyl-2-oxopentanoate <=> (R)-2,3-Dihydroxy-3-methylpentanoate. (R)-2,3-Dihydroxy-3-methylpentanoate + NADP+ <=> (R)-3-Hydroxy-3-methyl-2-oxopentanoate + NADPH + H+ (R05068, EC 1.1.1.86). Catalysed by ketol-acid reductoisomerase: N564_00619.
9. (R)-2,3-Dihydroxy-3-methylpentanoate => (S)-3-Methyl-2-oxopentanoic acid. (R)-2,3-Dihydroxy-3-methylpentanoate <=> (S)-3-Methyl-2-oxopentanoic acid + H2O (R05070, EC 4.2.1.9). Catalysed by dihydroxy-acid dehydratase: N564_00013.
10. (S)-3-Methyl-2-oxopentanoic acid => L-Isoleucine. L-Isoleucine + 2-Oxoglutarate <=> (S)-3-Methyl-2-oxopentanoic acid + L-Glutamate (R02199, EC 2.6.1.42). Catalysed by branched-chain amino acid aminotransferase: N564_00254.

Leucine biosynthesis, 2-oxoisovalerate => 2-oxoisocaproate (module M00432, complete in this genome):
1. 3-Methyl-2-oxobutanoic acid + Acetyl-CoA => alpha-Isopropylmalate. alpha-Isopropylmalate + CoA <=> Acetyl-CoA + 3-Methyl-2-oxobutanoic acid + H2O (R01213, EC 2.3.3.13). Catalysed by 2-isopropylmalate synthase: N564_01715, N564_00530.
2. alpha-Isopropylmalate <=> (2R,3S)-3-Isopropylmalate. alpha-Isopropylmalate <=> 2-Isopropylmaleate + H2O (R03968, EC 4.2.1.33). Catalysed by 3-isopropylmalate/(R)-2-methylmalate dehydratase large subunit: N564_01713; 3-isopropylmalate/(R)-2-methylmalate dehydratase small subunit: leuD (N564_01712). Then: (2R,3S)-3-Isopropylmalate <=> 2-Isopropylmaleate + H2O (R04001, EC 4.2.1.33). Catalysed by 3-isopropylmalate/(R)-2-methylmalate dehydratase large subunit: N564_01713; 3-isopropylmalate/(R)-2-methylmalate dehydratase small subunit: leuD.
3. (2R,3S)-3-Isopropylmalate => 4-Methyl-2-oxopentanoate. (2R,3S)-3-Isopropylmalate + NAD+ <=> (2S)-2-Isopropyl-3-oxosuccinate + NADH + H+ (R04426, EC 1.1.1.85). Catalysed by 3-isopropylmalate dehydrogenase: N564_01714. Then: 4-Methyl-2-oxopentanoate + CO2 <=> (2S)-2-Isopropyl-3-oxosuccinate (R01652). Non-enzymatic.

Isoleucine biosynthesis, pyruvate => 2-oxobutanoate (module M00535, partly present):
1. Pyruvate => (R)-2-Methylmalate. Reaction R07399. No gene is listed for this step.
2. (R)-2-Methylmalate => 2-Methylmaleate. (R)-2-Methylmalate <=> 2-Methylmaleate + H2O (R03896, EC 4.2.1.35). Catalysed by 3-isopropylmalate/(R)-2-methylmalate dehydratase large subunit: N564_01713; 3-isopropylmalate/(R)-2-methylmalate dehydratase small subunit: leuD.
3. 2-Methylmaleate => D-erythro-3-Methylmalate. 2-Methylmaleate + H2O <=> D-erythro-3-Methylmalate (R03898, EC 4.2.1.35). Catalysed by 3-isopropylmalate/(R)-2-methylmalate dehydratase large subunit: N564_01713; 3-isopropylmalate/(R)-2-methylmalate dehydratase small subunit: leuD.
4. D-erythro-3-Methylmalate => 2-Oxobutanoate. 2-Oxobutanoate + CO2 + NADH + H+ <=> D-erythro-3-Methylmalate + NAD+ (R00994, EC 1.1.1.85). Catalysed by 3-isopropylmalate dehydrogenase: N564_01714.

Further reactions:
- L-Threonine => 2-Oxobutanoate. L-Threonine <=> 2-Oxobutanoate + Ammonia (R00996, EC 4.3.1.19). Catalysed by threonine dehydratase: N564_00805.
- L-Leucine <=> 4-Methyl-2-oxopentanoate. L-Leucine + 2-Oxoglutarate <=> 4-Methyl-2-oxopentanoate + L-Glutamate (R01090, EC 2.6.1.42). Catalysed by branched-chain amino acid aminotransferase: N564_00254.

Modules complete in this genome:
- Valine/isoleucine biosynthesis, pyruvate => valine / 2-oxobutanoate => isoleucine (M00019)
- Isoleucine biosynthesis, threonine => 2-oxobutanoate => isoleucine (M00570)
- Leucine biosynthesis, 2-oxoisovalerate => 2-oxoisocaproate (M00432)
